# Ribosome - Prochlorococcus marinus MIT 9301
KEGG pathway pmg03010
Organism: Prochlorococcus marinus MIT 9301 (Prokaryotes > Bacteria > Cyanobacteriota > Prochlorococcus)
Derived from the reference map by orthology, which does not show that the pathway is active here.
Class: Genetic Information Processing > Translation

## Genes
rps1a (P9301_03371): 30S ribosomal protein S1-like protein A [K02945]
rps1b (P9301_05561): 30S ribosomal protein S1-like protein B, putative Nbp1 [K02945]
rpsB (P9301_08131): 30S ribosomal protein S2 [K02967]
rpsC (P9301_17431): 30S ribosomal protein S3 [K02982]
rpsD (P9301_04291): 30S ribosomal protein S4 [K02986]
rpsE (P9301_17331): 30S ribosomal protein S5 [K02988]
rpsF (P9301_18971): 30S ribosomal protein S6 [K02990]
rpsG (P9301_17011): 30S ribosomal protein S7 [K02992]
rpsH (P9301_17361): 30S ribosomal protein S8 [K02994]
rpsI (P9301_17231): 30S ribosomal protein S9 [K02996]
rpsJ (P9301_16981): 30S ribosomal protein S10 [K02946]
rpsK (P9301_17281): 30S ribosomal protein S11 [K02948]
rpsL (P9301_17021): 30S ribosomal protein S12 [K02950]
rpsM (P9301_17291): 30S ribosomal protein S13 [K02952]
rpsN (P9301_13911): 30S Ribosomal protein S14 [K02954]
rpsO (P9301_09151): 30S Ribosomal protein S15 [K02956]
rpsP (P9301_14701): 30S Ribosomal protein S16 [K02959]
rpsQ (P9301_17401): 30S Ribosomal protein S17 [K02961]
rpsR (P9301_09911): 30S Ribosomal protein S18 [K02963]
rpsS (P9301_17451): 30S Ribosomal protein S19 [K02965]
rpsT (P9301_16781): 30s Ribosomal protein S20 [K02968]
rpsU (P9301_10681): 30S Ribosomal protein S21 [K02970]
rplA (P9301_02231): 50S ribosomal protein L1 [K02863]
rplB (P9301_17461): 50S ribosomal protein L2 [K02886]
rplC (P9301_17491): 50S ribosomal protein L3 [K02906]
rplD (P9301_17481): 50S ribosomal protein L4 [K02926]
rplE (P9301_17371): 50S ribosomal protein L5 [K02931]
rplF (P9301_17351): 50S ribosomal protein L6 [K02933]
rplL (P9301_02211): 50S ribosomal protein L7/L12 [K02935]
rplI (P9301_18631): 50S ribosomal protein L9 [K02939]
rplJ (P9301_02221): 50S ribosomal protein L10 [K02864]
rplK (P9301_02241): 50S ribosomal protein L11 [K02867]
rplM (P9301_17241): 50S ribosomal protein L13 [K02871]
rplN (P9301_17391): 50S Ribosomal protein L14 [K02874]
rplO (P9301_17321): 50S ribosomal protein L15 [K02876]
rplP (P9301_17421): 50S ribosomal protein L16 [K02878]
rplQ (P9301_17261): 50S ribosomal protein L17 [K02879]
rplR (P9301_17341): 50S ribosomal protein L18 [K02881]
rplS (P9301_05001): Ribosomal protein L19 [K02884]
rplT (P9301_18521): 50S ribosomal protein L20 [K02887]
rplU (P9301_15301): 50S ribosomal protein L21 [K02888]
rplV (P9301_17441): 50S ribosomal protein L22 [K02890]
rplW (P9301_17471): 50S ribosomal protein L23 [K02892]
rplX (P9301_17381): 50S ribosomal protein L24 [K02895]
rpmA (P9301_15311): 50S ribosomal protein L27 [K02899]
rpmB (P9301_09571): 50S ribosomal protein L28 [K02902]
rpmC (P9301_17411): 50S ribosomal protein L29 [K02904]
rpmE (P9301_17221): 50S ribosomal protein L31 [K02909]
rpmF (P9301_10151): 50S ribosomal protein L32 [K02911]
rpmG (P9301_09901): 50S Ribosomal protein L33 [K02913]
rpl34 (P9301_13841): 50S ribosomal protein L34 [K02914]
rpmI (P9301_18511): 50S ribosomal protein L35 [K02916]
P9301_rrs1309398: 16S ribosomal RNA [K01977]
P9301_rrl1365722: 23S ribosomal RNA [K01980]
rrf (P9301_rrf1309399): rrf 5S ribosomal RNA [K01985]
